Transport, extracellular in an organism or community that the file does not name
Subsystem of iCTH741 (maranasgroup/iCTH669), a genome-scale metabolic model of an organism or community that the file does not name. It holds 12 reactions and 29 genes.
The model file names no subsystems; reactions are grouped by the subsystem or pathway that their identifiers have in BiGG, VMH, KEGG or MetaCyc, so a group may be only a fragment of its pathway.

reaction | equation | compartment | EC | gene rule | PMID
CO2t: CO2 transporter via diffusion | CO2_e [extracellular space] ⇌ CO2_c [cytosol] | several | - | - | -
IBUTOHt: Isobutyl alcohol transport extracellular | Isobutyl alcohol c [cytosol] ⇌ Isobutyl alcohol e [extracellular space] | several | - | - | -
XYLTt: Xylitol transport via passive diffusion | Xylitol_e [extracellular space] ⇌ Xylitol_c [cytosol] | several | - | - | -
ETOHt: Ethanol transport via diffusion | Ethanol_c [cytosol] ⇌ Ethanol_e [extracellular space] | several | - | - | -
PINAt_h: Phosphate/sodium symport | 2 Na plus e [extracellular space] + Phosphate_e [extracellular space] → 2 Na plus c [cytosol] + Phosphate_c [cytosol] | several | - | GenBank_Na/Pi__cotransporter_II__related_protein | -
ATPS: ATPase | ATP_c [cytosol] + H2O_c [cytosol] + H plus c [cytosol] → ADP_c [cytosol] + 2 H plus e [extracellular space] + Phosphate_c [cytosol] | several | 3.6.1.3, 3.6.1.5, 3.6.1.8, 3.6.1.15 | CLO1313_RS01005_CDS_1 [CLO1313_RS01005] or (CLO1313_RS14915_CDS_1 [CLO1313_RS14915] and CLO1313_RS14920_CDS_1 [CLO1313_RS14920] and CLO1313_RS14925_CDS_1 [CLO1313_RS14925] and CLO1313_RS14930_CDS_1 [CLO1313_RS14930] and CLO1313_RS14935_CDS_1 [CLO1313_RS14935] and CLO1313_RS14940_CDS_1 [CLO1313_RS14940] and CLO1313_RS14945_CDS_1 [CLO1313_RS14945] and CLO1313_RS14950_CDS_1 [CLO1313_RS14950]) or (CLO1313_RS00975_CDS_1 [CLO1313_RS00975] and CLO1313_RS00980_CDS_1 [CLO1313_RS00980] and CLO1313_RS00985_CDS_1 [CLO1313_RS00985] and CLO1313_RS00990_CDS_1 [CLO1313_RS00990] and CLO1313_RS00995_CDS_1 [CLO1313_RS00995] and CLO1313_RS01000_CDS_1 [CLO1313_RS01000]) or CLO1313_RS01005_CDS_1 [CLO1313_RS01005] or CLO1313_RS01010_CDS_1 [CLO1313_RS01010] or CLO1313_RS10355_CDS_1 [CLO1313_RS10355] or CLO1313_RS14910_CDS_1 [CLO1313_RS14910] or CLO1313_RS14915_CDS_1 [CLO1313_RS14915] or CLO1313_RS14920_CDS_1 [CLO1313_RS14920] or CLO1313_RS14925_CDS_1 [CLO1313_RS14925] or CLO1313_RS05885_CDS_1 [CLO1313_RS05885] or CLO1313_RS06805_CDS_1 [CLO1313_RS06805] or CLO1313_RS05475_CDS_1 [CLO1313_RS05475] or CLO1313_RS14990_CDS_1 [CLO1313_RS14990] or CLO1313_RS09995_CDS_1 [CLO1313_RS09995] | -
PROt2r: L proline reversible transport via proton symport | H plus e [extracellular space] + L Proline e [extracellular space] ⇌ H plus c [cytosol] + L Proline c [cytosol] | several | - | CLO1313_RS07445_CDS_1 [CLO1313_RS07445] and CLO1313_RS07450_CDS_1 [CLO1313_RS07450] and CLO1313_RS07455_CDS_1 [CLO1313_RS07455] | -
D_LACt2: D lactate transport via proton symport | H plus e [extracellular space] + L Lactate e [extracellular space] ⇌ H plus c [cytosol] + L Lactate c [cytosol] | several | - | - | -
PYRt2: Pyruvate transport in via proton symport | H plus e [extracellular space] + Pyruvate_e [extracellular space] ⇌ H plus c [cytosol] + Pyruvate_c [cytosol] | several | - | - | -
CITt2: Citrate reversible transport via proton symport | Citrate_c [cytosol] + H plus c [cytosol] ⇌ Citrate_c [extracellular space] + H plus e [extracellular space] | several | - | CLO1313_RS03530_CDS_1 [CLO1313_RS03530] | -
Kt3: Potassium transport via proton antiport | H plus e [extracellular space] + K plus c [cytosol] → H plus c [cytosol] + K plus e [extracellular space] | several | - | CLO1313_RS01770_CDS_1 [CLO1313_RS01770] | -
ACt2r: Acetate reversible transport via proton symport | Acetate_e [extracellular space] + H plus e [extracellular space] ⇌ Acetate_c [cytosol] + H plus c [cytosol] | several | - | - | -